Pathway: Fatty acid metabolism - Mycobacterium canettii CIPT 140070010
KEGG pathway mcx01212
Organism: Mycobacterium canettii CIPT 140070010 (Prokaryotes > Bacteria > Actinomycetota > Mycobacterium)
Derived from the reference map by orthology, which does not show that the pathway is active here.
Class: Pathway map

## Fatty acid biosynthesis, elongation (module M00083, complete in this genome)
(1) Acetyl-[acyl-carrier protein] + Malonyl-[acyl-carrier protein] => Acetoacetyl-[acp]. Acetyl-[acyl-carrier protein] + Malonyl-[acyl-carrier protein] <=> Acetoacetyl-[acp] + CO2 + Acyl-carrier protein (R04355, EC 2.3.1.-). Catalysed by fatty acid synthase, bacteria type: fas (BN42_40482).
(2) Acetoacetyl-[acp] => (3R)-3-Hydroxybutanoyl-[acyl-carrier protein]. (3R)-3-Hydroxybutanoyl-[acyl-carrier protein] + NADP+ <=> Acetoacetyl-[acp] + NADPH + H+ (R04533, EC 1.1.1.100, 2.3.1.-). Catalysed by 3-oxoacyl-[acyl-carrier protein] reductase: fabG (BN42_10286), fabG (BN42_21260), BN42_90056; fatty acid synthase, bacteria type: fas.
(3) (3R)-3-Hydroxybutanoyl-[acyl-carrier protein] => But-2-enoyl-[acyl-carrier protein]. (3R)-3-Hydroxybutanoyl-[acyl-carrier protein] <=> But-2-enoyl-[acyl-carrier protein] + H2O (R04428, EC 2.3.1.-). Catalysed by fatty acid synthase, bacteria type: fas.
(4) But-2-enoyl-[acyl-carrier protein] => Butyryl-[acp]. Butyryl-[acp] + NAD+ <=> But-2-enoyl-[acyl-carrier protein] + NADH + H+ (R04429, EC 2.3.1.-). Catalysed by fatty acid synthase, bacteria type: fas.
(5) Butyryl-[acp] + Malonyl-[acyl-carrier protein] => 3-Oxohexanoyl-[acp]. Butyryl-[acp] + Malonyl-[acyl-carrier protein] <=> 3-Oxohexanoyl-[acp] + CO2 + Acyl-carrier protein (R04952, EC 2.3.1.-). Catalysed by fatty acid synthase, bacteria type: fas.
(6) 3-Oxohexanoyl-[acp] => (3R)-3-Hydroxyhexanoyl-[acyl-carrier protein]. (3R)-3-Hydroxyhexanoyl-[acyl-carrier protein] + NADP+ <=> 3-Oxohexanoyl-[acp] + NADPH + H+ (R04953, EC 1.1.1.100, 2.3.1.-). Catalysed by 3-oxoacyl-[acyl-carrier protein] reductase: fabG, BN42_90056; fatty acid synthase, bacteria type: fas.
(7) (3R)-3-Hydroxyhexanoyl-[acyl-carrier protein] => trans-Hex-2-enoyl-[acp]. (3R)-3-Hydroxyhexanoyl-[acyl-carrier protein] <=> trans-Hex-2-enoyl-[acp] + H2O (R04954, EC 2.3.1.-). Catalysed by fatty acid synthase, bacteria type: fas.
(8) trans-Hex-2-enoyl-[acp] => Hexanoyl-[acp]. Hexanoyl-[acp] + NAD+ <=> trans-Hex-2-enoyl-[acp] + NADH + H+ (R04955, EC 2.3.1.-). Catalysed by fatty acid synthase, bacteria type: fas.
(9) Hexanoyl-[acp] + Malonyl-[acyl-carrier protein] => 3-Oxooctanoyl-[acp]. Hexanoyl-[acp] + Malonyl-[acyl-carrier protein] <=> 3-Oxooctanoyl-[acp] + CO2 + Acyl-carrier protein (R04957, EC 2.3.1.-). Catalysed by fatty acid synthase, bacteria type: fas.
(10) 3-Oxooctanoyl-[acp] => (3R)-3-Hydroxyoctanoyl-[acyl-carrier protein]. (3R)-3-Hydroxyoctanoyl-[acyl-carrier protein] + NADP+ <=> 3-Oxooctanoyl-[acp] + NADPH + H+ (R04536, EC 1.1.1.100, 2.3.1.-). Catalysed by 3-oxoacyl-[acyl-carrier protein] reductase: fabG, BN42_90056; fatty acid synthase, bacteria type: fas.
(11) (3R)-3-Hydroxyoctanoyl-[acyl-carrier protein] => trans-Oct-2-enoyl-[acp]. (3R)-3-Hydroxyoctanoyl-[acyl-carrier protein] <=> trans-Oct-2-enoyl-[acp] + H2O (R04537, EC 2.3.1.-). Catalysed by fatty acid synthase, bacteria type: fas.
(12) trans-Oct-2-enoyl-[acp] => Octanoyl-[acp]. Octanoyl-[acp] + NAD+ <=> trans-Oct-2-enoyl-[acp] + NADH + H+ (R04958, EC 2.3.1.-). Catalysed by fatty acid synthase, bacteria type: fas.
(13) Octanoyl-[acp] + Malonyl-[acyl-carrier protein] => 3-Oxodecanoyl-[acp]. Octanoyl-[acp] + Malonyl-[acyl-carrier protein] <=> 3-Oxodecanoyl-[acp] + CO2 + Acyl-carrier protein (R04960, EC 2.3.1.-). Catalysed by fatty acid synthase, bacteria type: fas.
(14) 3-Oxodecanoyl-[acp] => (3R)-3-Hydroxydecanoyl-[acyl-carrier protein]. (3R)-3-Hydroxydecanoyl-[acyl-carrier protein] + NADP+ <=> 3-Oxodecanoyl-[acp] + NADPH (R04534, EC 1.1.1.100, 2.3.1.-). Catalysed by 3-oxoacyl-[acyl-carrier protein] reductase: fabG, BN42_90056; fatty acid synthase, bacteria type: fas.
(15) (3R)-3-Hydroxydecanoyl-[acyl-carrier protein] => trans-Dec-2-enoyl-[acp]. (3R)-3-Hydroxydecanoyl-[acyl-carrier protein] <=> trans-Dec-2-enoyl-[acp] + H2O (R04535, EC 2.3.1.-). Catalysed by fatty acid synthase, bacteria type: fas.
(16) trans-Dec-2-enoyl-[acp] => Decanoyl-[acp]. Decanoyl-[acp] + NAD+ <=> trans-Dec-2-enoyl-[acp] + NADH + H+ (R04961, EC 2.3.1.-). Catalysed by fatty acid synthase, bacteria type: fas.
(17) Decanoyl-[acp] + Malonyl-[acyl-carrier protein] => 3-Oxododecanoyl-[acp]. Decanoyl-[acp] + Malonyl-[acyl-carrier protein] <=> 3-Oxododecanoyl-[acp] + CO2 + Acyl-carrier protein (R04963, EC 2.3.1.-). Catalysed by fatty acid synthase, bacteria type: fas.
(18) 3-Oxododecanoyl-[acp] => (3R)-3-Hydroxydodecanoyl-[acyl-carrier protein]. (3R)-3-Hydroxydodecanoyl-[acyl-carrier protein] + NADP+ <=> 3-Oxododecanoyl-[acp] + NADPH + H+ (R04964, EC 1.1.1.100, 2.3.1.-). Catalysed by 3-oxoacyl-[acyl-carrier protein] reductase: fabG, BN42_90056; fatty acid synthase, bacteria type: fas.
(19) (3R)-3-Hydroxydodecanoyl-[acyl-carrier protein] => trans-Dodec-2-enoyl-[acp]. (3R)-3-Hydroxydodecanoyl-[acyl-carrier protein] <=> trans-Dodec-2-enoyl-[acp] + H2O (R04965, EC 2.3.1.-). Catalysed by fatty acid synthase, bacteria type: fas.
(20) trans-Dodec-2-enoyl-[acp] => Dodecanoyl-[acyl-carrier protein]. Dodecanoyl-[acyl-carrier protein] + NAD+ <=> trans-Dodec-2-enoyl-[acp] + NADH + H+ (R04724, EC 2.3.1.-). Catalysed by fatty acid synthase, bacteria type: fas.
(21) Dodecanoyl-[acyl-carrier protein] + Malonyl-[acyl-carrier protein] => 3-Oxotetradecanoyl-[acp]. Dodecanoyl-[acyl-carrier protein] + Malonyl-[acyl-carrier protein] <=> 3-Oxotetradecanoyl-[acp] + CO2 + Acyl-carrier protein (R04726, EC 2.3.1.-). Catalysed by fatty acid synthase, bacteria type: fas.
(22) 3-Oxotetradecanoyl-[acp] => (3R)-3-Hydroxytetradecanoyl-[acyl-carrier protein]. (3R)-3-Hydroxytetradecanoyl-[acyl-carrier protein] + NADP+ <=> 3-Oxotetradecanoyl-[acp] + NADPH + H+ (R04566, EC 1.1.1.100, 2.3.1.-). Catalysed by 3-oxoacyl-[acyl-carrier protein] reductase: fabG, BN42_90056; fatty acid synthase, bacteria type: fas.
(23) (3R)-3-Hydroxytetradecanoyl-[acyl-carrier protein] => trans-Tetradec-2-enoyl-[acp]. (3R)-3-Hydroxytetradecanoyl-[acyl-carrier protein] <=> trans-Tetradec-2-enoyl-[acp] + H2O (R04568, EC 2.3.1.-). Catalysed by fatty acid synthase, bacteria type: fas.
(24) trans-Tetradec-2-enoyl-[acp] => Tetradecanoyl-[acp]. Tetradecanoyl-[acp] + NAD+ <=> trans-Tetradec-2-enoyl-[acp] + NADH + H+ (R04966, EC 2.3.1.-). Catalysed by fatty acid synthase, bacteria type: fas.
(25) Tetradecanoyl-[acp] + Malonyl-[acyl-carrier protein] => 3-Oxohexadecanoyl-[acp]. Tetradecanoyl-[acp] + Malonyl-[acyl-carrier protein] <=> 3-Oxohexadecanoyl-[acp] + CO2 + Acyl-carrier protein (R04968, EC 2.3.1.-). Catalysed by fatty acid synthase, bacteria type: fas.
(26) 3-Oxohexadecanoyl-[acp] => (3R)-3-Hydroxypalmitoyl-[acyl-carrier protein]. (3R)-3-Hydroxypalmitoyl-[acyl-carrier protein] + NADP+ <=> 3-Oxohexadecanoyl-[acp] + NADPH + H+ (R04543, EC 1.1.1.100, 2.3.1.-). Catalysed by 3-oxoacyl-[acyl-carrier protein] reductase: fabG, BN42_90056; fatty acid synthase, bacteria type: fas.
(27) (3R)-3-Hydroxypalmitoyl-[acyl-carrier protein] => trans-Hexadec-2-enoyl-[acp]. (3R)-3-Hydroxypalmitoyl-[acyl-carrier protein] <=> trans-Hexadec-2-enoyl-[acp] + H2O (R04544, EC 2.3.1.-). Catalysed by fatty acid synthase, bacteria type: fas.
(28) trans-Hexadec-2-enoyl-[acp] => Hexadecanoyl-[acp]. Hexadecanoyl-[acp] + NAD+ <=> trans-Hexadec-2-enoyl-[acp] + NADH + H+ (R04969, EC 2.3.1.-). Catalysed by fatty acid synthase, bacteria type: fas.

## beta-Oxidation (module M00087, complete in this genome)
(1) Palmitoyl-CoA => trans-Hexadec-2-enoyl-CoA. Palmitoyl-CoA + FAD <=> trans-Hexadec-2-enoyl-CoA + FADH2 (R01279, EC 1.3.8.7, 1.3.8.8). Catalysed by acyl-CoA dehydrogenase: fadE (BN42_10170), fadE (BN42_10193), fadE (BN42_10276), fadE (BN42_20793), fadE (BN42_41183); long-chain-acyl-CoA dehydrogenase: fadE (BN42_40700).
(2) trans-Hexadec-2-enoyl-CoA <=> (S)-3-Hydroxyhexadecanoyl-CoA. (S)-3-Hydroxyhexadecanoyl-CoA <=> trans-Hexadec-2-enoyl-CoA + H2O (R04738, EC 4.2.1.17). Catalysed by enoyl-CoA hydratase: echA (BN42_20918), echA (BN42_21395), echA (BN42_40438), echA (BN42_41044); 3-hydroxyacyl-CoA dehydrogenase / enoyl-CoA hydratase / 3-hydroxybutyryl-CoA epimerase: fadB (BN42_20640).
(3) (S)-3-Hydroxyhexadecanoyl-CoA <=> 3-Oxopalmitoyl-CoA. (S)-3-Hydroxyhexadecanoyl-CoA + NAD+ <=> 3-Oxopalmitoyl-CoA + NADH + H+ (R04737, EC 1.1.1.35). Catalysed by 3-hydroxyacyl-CoA dehydrogenase / enoyl-CoA hydratase / 3-hydroxybutyryl-CoA epimerase: fadB.
(4) 3-Oxopalmitoyl-CoA <=> Tetradecanoyl-CoA + Acetyl-CoA. Tetradecanoyl-CoA + Acetyl-CoA <=> CoA + 3-Oxopalmitoyl-CoA (R03991, EC 2.3.1.16). Catalysed by acetyl-CoA acyltransferase: fadA (BN42_90041), fadA (BN42_90051), ltp (BN42_40770).
(5) Tetradecanoyl-CoA => trans-Tetradec-2-enoyl-CoA. Tetradecanoyl-CoA + FAD <=> trans-Tetradec-2-enoyl-CoA + FADH2 (R03990, EC 1.3.8.7, 1.3.8.8). Catalysed by acyl-CoA dehydrogenase: fadE; long-chain-acyl-CoA dehydrogenase: fadE.
(6) trans-Tetradec-2-enoyl-CoA <=> (S)-3-Hydroxytetradecanoyl-CoA. (S)-3-Hydroxytetradecanoyl-CoA <=> trans-Tetradec-2-enoyl-CoA + H2O (R04740, EC 4.2.1.17). Catalysed by enoyl-CoA hydratase: echA; 3-hydroxyacyl-CoA dehydrogenase / enoyl-CoA hydratase / 3-hydroxybutyryl-CoA epimerase: fadB.
(7) (S)-3-Hydroxytetradecanoyl-CoA <=> 3-Oxotetradecanoyl-CoA. (S)-3-Hydroxytetradecanoyl-CoA + NAD+ <=> 3-Oxotetradecanoyl-CoA + NADH (R04739, EC 1.1.1.35). Catalysed by 3-hydroxyacyl-CoA dehydrogenase / enoyl-CoA hydratase / 3-hydroxybutyryl-CoA epimerase: fadB.
(8) 3-Oxotetradecanoyl-CoA <=> Lauroyl-CoA + Acetyl-CoA. Lauroyl-CoA + Acetyl-CoA <=> CoA + 3-Oxotetradecanoyl-CoA (R03858, EC 2.3.1.16). Catalysed by acetyl-CoA acyltransferase: fadA, ltp.
(9) Lauroyl-CoA => 2-trans-Dodecenoyl-CoA. Lauroyl-CoA + FAD <=> 2-trans-Dodecenoyl-CoA + FADH2 (R03857, EC 1.3.8.7, 1.3.8.8). Catalysed by acyl-CoA dehydrogenase: fadE; long-chain-acyl-CoA dehydrogenase: fadE.
(10) 2-trans-Dodecenoyl-CoA <=> (S)-3-Hydroxydodecanoyl-CoA. (S)-3-Hydroxydodecanoyl-CoA <=> 2-trans-Dodecenoyl-CoA + H2O (R04170, EC 4.2.1.17). Catalysed by enoyl-CoA hydratase: echA; 3-hydroxyacyl-CoA dehydrogenase / enoyl-CoA hydratase / 3-hydroxybutyryl-CoA epimerase: fadB.
(11) (S)-3-Hydroxydodecanoyl-CoA <=> 3-Oxododecanoyl-CoA. (S)-3-Hydroxydodecanoyl-CoA + NAD+ <=> 3-Oxododecanoyl-CoA + NADH + H+ (R04741, EC 1.1.1.35). Catalysed by 3-hydroxyacyl-CoA dehydrogenase / enoyl-CoA hydratase / 3-hydroxybutyryl-CoA epimerase: fadB.
(12) 3-Oxododecanoyl-CoA <=> Decanoyl-CoA + Acetyl-CoA. Decanoyl-CoA + Acetyl-CoA <=> CoA + 3-Oxododecanoyl-CoA (R04742, EC 2.3.1.16). Catalysed by acetyl-CoA acyltransferase: fadA, ltp.
(13) Decanoyl-CoA => trans-Dec-2-enoyl-CoA. Decanoyl-CoA + FAD <=> trans-Dec-2-enoyl-CoA + FADH2 (R04754, EC 1.3.8.7, 1.3.8.8). Catalysed by acyl-CoA dehydrogenase: fadE; long-chain-acyl-CoA dehydrogenase: fadE.
(14) trans-Dec-2-enoyl-CoA <=> (S)-Hydroxydecanoyl-CoA. (S)-Hydroxydecanoyl-CoA <=> trans-Dec-2-enoyl-CoA + H2O (R04744, EC 4.2.1.17). Catalysed by enoyl-CoA hydratase: echA; 3-hydroxyacyl-CoA dehydrogenase / enoyl-CoA hydratase / 3-hydroxybutyryl-CoA epimerase: fadB.
(15) (S)-Hydroxydecanoyl-CoA <=> 3-Oxodecanoyl-CoA. Reaction R04743. No gene is listed for this step.
(16) 3-Oxodecanoyl-CoA <=> Octanoyl-CoA + Acetyl-CoA. Octanoyl-CoA + Acetyl-CoA <=> CoA + 3-Oxodecanoyl-CoA (R03778, EC 2.3.1.16). Catalysed by acetyl-CoA acyltransferase: fadA, ltp.
(17) Octanoyl-CoA => trans-Oct-2-enoyl-CoA. Octanoyl-CoA + FAD <=> trans-Oct-2-enoyl-CoA + FADH2 (R03777, EC 1.3.8.7, 1.3.8.8). Catalysed by acyl-CoA dehydrogenase: fadE; long-chain-acyl-CoA dehydrogenase: fadE.
(18) trans-Oct-2-enoyl-CoA <=> (S)-3-Hydroxyoctanoyl-CoA. (S)-3-Hydroxyoctanoyl-CoA <=> trans-Oct-2-enoyl-CoA + H2O (R04746, EC 4.2.1.17). Catalysed by enoyl-CoA hydratase: echA; 3-hydroxyacyl-CoA dehydrogenase / enoyl-CoA hydratase / 3-hydroxybutyryl-CoA epimerase: fadB.
(19) (S)-3-Hydroxyoctanoyl-CoA <=> 3-Oxooctanoyl-CoA. (S)-3-Hydroxyoctanoyl-CoA + NAD+ <=> 3-Oxooctanoyl-CoA + NADH + H+ (R04745, EC 1.1.1.35). Catalysed by 3-hydroxyacyl-CoA dehydrogenase / enoyl-CoA hydratase / 3-hydroxybutyryl-CoA epimerase: fadB.
(20) 3-Oxooctanoyl-CoA <=> Hexanoyl-CoA + Acetyl-CoA. Hexanoyl-CoA + Acetyl-CoA <=> CoA + 3-Oxooctanoyl-CoA (R04747, EC 2.3.1.16). Catalysed by acetyl-CoA acyltransferase: fadA, ltp.
(21) Hexanoyl-CoA => trans-Hex-2-enoyl-CoA. Hexanoyl-CoA + FAD <=> trans-Hex-2-enoyl-CoA + FADH2 (R04751, EC 1.3.8.7, 1.3.8.8). Catalysed by acyl-CoA dehydrogenase: fadE; long-chain-acyl-CoA dehydrogenase: fadE.
(22) trans-Hex-2-enoyl-CoA <=> (S)-Hydroxyhexanoyl-CoA. (S)-Hydroxyhexanoyl-CoA <=> trans-Hex-2-enoyl-CoA + H2O (R04749, EC 4.2.1.17). Catalysed by enoyl-CoA hydratase: echA; 3-hydroxyacyl-CoA dehydrogenase / enoyl-CoA hydratase / 3-hydroxybutyryl-CoA epimerase: fadB.
(23) (S)-Hydroxyhexanoyl-CoA <=> 3-Oxohexanoyl-CoA. (S)-Hydroxyhexanoyl-CoA + NAD+ <=> 3-Oxohexanoyl-CoA + NADH + H+ (R04748, EC 1.1.1.35). Catalysed by 3-hydroxyacyl-CoA dehydrogenase / enoyl-CoA hydratase / 3-hydroxybutyryl-CoA epimerase: fadB.
(24) 3-Oxohexanoyl-CoA <=> Butanoyl-CoA + Acetyl-CoA. Acetyl-CoA + Butanoyl-CoA <=> CoA + 3-Oxohexanoyl-CoA (R01177, EC 2.3.1.16, 2.3.1.9). Catalysed by acetyl-CoA C-acetyltransferase: fadA (BN42_10287), fadA (BN42_20639), BN42_20703, fadA (BN42_20922), fadA (BN42_21228), BN42_30132, ltp (BN42_90014), fadA; acetyl-CoA acyltransferase: fadA, ltp.
(25) Butanoyl-CoA <=> Crotonoyl-CoA. Butanoyl-CoA + FAD <=> FADH2 + Crotonoyl-CoA (R01175, EC 1.3.8.7). Catalysed by acyl-CoA dehydrogenase: fadE.
(26) Crotonoyl-CoA <=> (S)-3-Hydroxybutanoyl-CoA. (S)-3-Hydroxybutanoyl-CoA <=> Crotonoyl-CoA + H2O (R03026, EC 4.2.1.17). Catalysed by enoyl-CoA hydratase: echA; 3-hydroxyacyl-CoA dehydrogenase / enoyl-CoA hydratase / 3-hydroxybutyryl-CoA epimerase: fadB.
(27) (S)-3-Hydroxybutanoyl-CoA <=> Acetoacetyl-CoA. (S)-3-Hydroxybutanoyl-CoA + NAD+ <=> Acetoacetyl-CoA + NADH + H+ (R01975, EC 1.1.1.35). Catalysed by 3-hydroxyacyl-CoA dehydrogenase / enoyl-CoA hydratase / 3-hydroxybutyryl-CoA epimerase: fadB.
(28) Acetoacetyl-CoA <=> Acetyl-CoA. 2 Acetyl-CoA <=> CoA + Acetoacetyl-CoA (R00238, EC 2.3.1.16, 2.3.1.9). Catalysed by acetyl-CoA C-acetyltransferase: fadA, BN42_20703, BN42_30132, ltp; acetyl-CoA acyltransferase: fadA, ltp.

## Fatty acid biosynthesis, initiation (module M00082, complete in this genome)
(1) Acetyl-CoA => Malonyl-CoA. ATP + Acetyl-CoA + HCO3- <=> ADP + Orthophosphate + Malonyl-CoA (R00742, EC 6.4.1.2). Catalysed by acetyl-CoA carboxylase biotin carboxyl carrier protein: TB7 (BN42_41266); acetyl-CoA/propionyl-CoA/long-chain acyl-CoA carboxylase, biotin carboxylase, biotin carboxyl carrier protein: accA (BN42_41343); acetyl-CoA/propionyl-CoA carboxylase carboxyl transferase subunit: accD (BN42_40171).
(2) Malonyl-CoA => Malonyl-[acyl-carrier protein]. Malonyl-CoA + Acyl-carrier protein <=> CoA + Malonyl-[acyl-carrier protein] (R01626, EC 2.3.1.39, 2.3.1.-). Catalysed by [acyl-carrier-protein] S-malonyltransferase: fabD (BN42_20393), fabD (BN42_40167); fatty acid synthase, bacteria type: fas.
(3) From the substrate of step 1: Acetyl-CoA => Acetyl-[acyl-carrier protein]. Acetyl-CoA + Acyl-carrier protein <=> CoA + Acetyl-[acyl-carrier protein] (R01624, EC 2.3.1.-). Catalysed by fatty acid synthase, bacteria type: fas.
(4) Acetyl-[acyl-carrier protein] + Malonyl-[acyl-carrier protein] => Acetoacetyl-[acp]. Reaction R04355 (fas), as in step 1 of module M00083.

## Further reactions
- Hexadecanoic acid => Palmitoyl-CoA. ATP + Hexadecanoic acid + CoA <=> AMP + Palmitoyl-CoA + Diphosphate (R01280, EC 6.2.1.3). Catalysed by long-chain-fatty-acid---CoA ligase: BN42_40100.
- Hexadecanoyl-[acp] => 3-Oxostearoyl-[acp]. Hexadecanoyl-[acp] + Malonyl-[acyl-carrier protein] <=> 3-Oxostearoyl-[acp] + Acyl-carrier protein + CO2 (R07762, EC 2.3.1.-). Catalysed by fatty acid synthase, bacteria type: fas.
- 3-Oxostearoyl-[acp] => (3R)-3-Hydroxyoctadecanoyl-[acyl-carrier protein]. 3-Oxostearoyl-[acp] + NADPH + H+ <=> (3R)-3-Hydroxyoctadecanoyl-[acyl-carrier protein] + NADP+ (R07763, EC 1.1.1.100, 2.3.1.-). Catalysed by 3-oxoacyl-[acyl-carrier protein] reductase: fabG, BN42_90056; fatty acid synthase, bacteria type: fas.
- (3R)-3-Hydroxyoctadecanoyl-[acyl-carrier protein] => (2E)-Octadecenoyl-[acp]. (3R)-3-Hydroxyoctadecanoyl-[acyl-carrier protein] <=> (2E)-Octadecenoyl-[acp] + H2O (R07764, EC 2.3.1.-). Catalysed by fatty acid synthase, bacteria type: fas.
- (2E)-Octadecenoyl-[acp] => Octadecanoyl-[acyl-carrier protein]. (2E)-Octadecenoyl-[acp] + NADH + H+ <=> Octadecanoyl-[acyl-carrier protein] + NAD+ (R07765, EC 2.3.1.-). Catalysed by fatty acid synthase, bacteria type: fas.
- Links Octadecanoyl-[acyl-carrier protein] and Oleoyl-[acyl-carrier protein]. Octadecanoyl-[acyl-carrier protein] + 2 Reduced ferredoxin + Oxygen + 2 H+ <=> Oleoyl-[acyl-carrier protein] + 2 Oxidized ferredoxin + 2 H2O (R03370, EC 1.14.19.2). Catalysed by acyl-[acyl-carrier protein] desaturase: desA (BN42_20586); acyl-[acyl-carrier protein] desaturase: desA (BN42_20941).
- Hexadecanoyl-[acp] => Palmitoyl-CoA. Hexadecanoyl-[acp] + CoA <=> Palmitoyl-CoA + Acyl-carrier protein (R10700, EC 2.3.1.-). Catalysed by fatty acid synthase, bacteria type: fas.
- Links Stearoyl-CoA and Oleoyl-CoA. Stearoyl-CoA + NADPH + H+ + Oxygen <=> Oleoyl-CoA + NADP+ + 2 H2O (R12048, EC 1.14.19.-). Catalysed by NADPH-dependent stearoyl-CoA 9-desaturase: desA (BN42_41280); stearoyl-CoA 9-desaturase NADPH oxidoreductase: BN42_41281.

## Modules complete in this genome
- beta-Oxidation, acyl-CoA synthesis (M00086)
- Fatty acid biosynthesis, initiation (M00082)
- Fatty acid biosynthesis, elongation (M00083)
- beta-Oxidation (M00087)
